Pathway: Citrate cycle (TCA cycle) - Neisseria meningitidis M04-240196 (serogroup B)
KEGG pathway nmq00020
Organism: Neisseria meningitidis M04-240196 (serogroup B) (Prokaryotes > Bacteria > Betaproteobacteria > Neisseria)
Projected from a reference pathway through KEGG orthologs, so not all of it need apply to this organism.
Class: Metabolism > Carbohydrate metabolism

The citrate cycle (TCA cycle, Krebs cycle) is an important aerobic pathway for the final steps of the oxidation of carbohydrates and fatty acids. The cycle starts with acetyl-CoA, the activated form of acetate, derived from glycolysis and pyruvate oxidation for carbohydrates and from beta oxidation of fatty acids. The two-carbon acetyl group in acetyl-CoA is transferred to the four-carbon compound of oxaloacetate to form the six-carbon compound of citrate. In a series of reactions two carbons in citrate are oxidized to CO2 and the reaction pathway supplies NADH for use in the oxidative phosphorylation and other metabolic processes. The pathway also supplies important precursor metabolites including 2-oxoglutarate. At the end of the cycle the remaining four-carbon part is transformed back to oxaloacetate. According to the genome sequence data, many organisms seem to lack genes for the full cycle, but contain genes for specific segments.

Citrate cycle (TCA cycle, Krebs cycle) (module M00009, complete in this genome)
Step 1: Acetyl-CoA + Oxaloacetate <=> Citrate. Citrate + CoA <=> Acetyl-CoA + H2O + Oxaloacetate (R00351, EC 2.3.3.1). Catalysed by citrate synthase: gltA (NMBM04240196_1208).
Step 2: Citrate <=> Isocitrate. Citrate <=> cis-Aconitate + H2O (R01325, EC 4.2.1.3). Catalysed by aconitate hydratase 2 / 2-methylisocitrate dehydratase: acnB (NMBM04240196_0657). Then: Isocitrate <=> cis-Aconitate + H2O (R01900, EC 4.2.1.3). Catalysed by aconitate hydratase 2 / 2-methylisocitrate dehydratase: acnB. Alternatively: Citrate <=> Isocitrate (R01324, EC 4.2.1.3). Catalysed by aconitate hydratase 2 / 2-methylisocitrate dehydratase: acnB.
Step 3: Isocitrate => 2-Oxoglutarate. Isocitrate + NADP+ <=> Oxalosuccinate + NADPH + H+ (R01899, EC 1.1.1.42). Catalysed by isocitrate dehydrogenase: NMBM04240196_1240. Then: Oxalosuccinate <=> 2-Oxoglutarate + CO2 (R00268, EC 1.1.1.42). Catalysed by isocitrate dehydrogenase: NMBM04240196_1240. Alternatively: Isocitrate + NADP+ <=> 2-Oxoglutarate + CO2 + NADPH + H+ (R00267, EC 1.1.1.42). Catalysed by isocitrate dehydrogenase: NMBM04240196_1240.
Step 4: 2-Oxoglutarate + Enzyme N6-(lipoyl)lysine => [Dihydrolipoyllysine-residue succinyltransferase] S-succinyldihydrolipoyllysine. 2-Oxoglutarate + Thiamin diphosphate <=> 3-Carboxy-1-hydroxypropyl-ThPP + CO2 (R00621, EC 1.2.4.2). Catalysed by 2-oxoglutarate dehydrogenase E1 component: sucA (NMBM04240196_1207). Then: 3-Carboxy-1-hydroxypropyl-ThPP + Enzyme N6-(lipoyl)lysine <=> [Dihydrolipoyllysine-residue succinyltransferase] S-succinyldihydrolipoyllysine + Thiamin diphosphate (R03316, EC 1.2.4.2). Catalysed by 2-oxoglutarate dehydrogenase E1 component: sucA. Alternatively: 2-Oxoglutarate + Enzyme N6-(lipoyl)lysine <=> [Dihydrolipoyllysine-residue succinyltransferase] S-succinyldihydrolipoyllysine + CO2 (R01700, EC 1.2.4.2). Catalysed by 2-oxoglutarate dehydrogenase E1 component: sucA.
Step 5: [Dihydrolipoyllysine-residue succinyltransferase] S-succinyldihydrolipoyllysine <=> Succinyl-CoA + Enzyme N6-(dihydrolipoyl)lysine. Succinyl-CoA + Enzyme N6-(dihydrolipoyl)lysine <=> CoA + [Dihydrolipoyllysine-residue succinyltransferase] S-succinyldihydrolipoyllysine (R02570, EC 2.3.1.61). Catalysed by 2-oxoglutarate dehydrogenase E2 component (dihydrolipoamide succinyltransferase): sucB (NMBM04240196_1206).
Step 6: Enzyme N6-(dihydrolipoyl)lysine <=> Enzyme N6-(lipoyl)lysine. Enzyme N6-(dihydrolipoyl)lysine + NAD+ <=> Enzyme N6-(lipoyl)lysine + NADH + H+ (R07618, EC 1.8.1.4). Catalysed by dihydrolipoyl dehydrogenase: NMBM04240196_0863, NMBM04240196_1205, NMBM04240196_1214.
Step 7: Succinyl-CoA <=> Succinate. ATP + Succinate + CoA <=> ADP + Orthophosphate + Succinyl-CoA (R00405, EC 6.2.1.5). Catalysed by succinyl-CoA synthetase alpha subunit: sucD (NMBM04240196_1202); succinyl-CoA synthetase beta subunit: sucC (NMBM04240196_1203).
Step 8: Succinate <=> Fumarate. Quinone + Succinate <=> Hydroquinone + Fumarate (R02164, EC 1.3.5.1). Catalysed by succinate dehydrogenase flavoprotein subunit: sdhA (NMBM04240196_1211); succinate dehydrogenase iron-sulfur subunit: sdhB (NMBM04240196_1210); succinate dehydrogenase cytochrome b subunit: sdhC (NMBM04240196_1213); succinate dehydrogenase membrane anchor subunit: sdhD (NMBM04240196_1212).
Step 9: Fumarate <=> (S)-Malate. (S)-Malate <=> Fumarate + H2O (R01082, EC 4.2.1.2). Catalysed by fumarate hydratase, class I: fumB (NMBM04240196_0612); fumarate hydratase, class II: fumC (NMBM04240196_0758).
Step 10: (S)-Malate => Oxaloacetate. (S)-Malate + Quinone <=> Oxaloacetate + Hydroquinone (R00361, EC 1.1.5.4). Catalysed by malate dehydrogenase (quinone): mqo (NMBM04240196_2039).

Pyruvate oxidation, pyruvate => acetyl-CoA (module M00307, complete in this genome)
Step 1: Pyruvate + Thiamin diphosphate => 2-(alpha-Hydroxyethyl)thiamine diphosphate. Pyruvate + Thiamin diphosphate <=> 2-(alpha-Hydroxyethyl)thiamine diphosphate + CO2 (R00014, EC 1.2.4.1). Catalysed by pyruvate dehydrogenase E1 component: aceE (NMBM04240196_0865).
Step 2: 2-(alpha-Hydroxyethyl)thiamine diphosphate + Enzyme N6-(lipoyl)lysine <=> [Dihydrolipoyllysine-residue acetyltransferase] S-acetyldihydrolipoyllysine + Thiamin diphosphate (R03270, EC 1.2.4.1). Catalysed by pyruvate dehydrogenase E1 component: aceE.
Step 3: [Dihydrolipoyllysine-residue acetyltransferase] S-acetyldihydrolipoyllysine <=> Acetyl-CoA + Enzyme N6-(dihydrolipoyl)lysine. Acetyl-CoA + Enzyme N6-(dihydrolipoyl)lysine <=> CoA + [Dihydrolipoyllysine-residue acetyltransferase] S-acetyldihydrolipoyllysine (R02569, EC 2.3.1.12). Catalysed by pyruvate dehydrogenase E2 component (dihydrolipoyllysine-residue acetyltransferase): aceF (NMBM04240196_0864).
- Alternative to steps 1-3: Pyruvate => Acetyl-CoA. Pyruvate + CoA + NAD+ <=> Acetyl-CoA + CO2 + NADH + H+ (R00209, EC 1.2.1.104). Catalysed by pyruvate dehydrogenase E1 component: aceE; dihydrolipoyl dehydrogenase: NMBM04240196_0863, NMBM04240196_1205, NMBM04240196_1214; pyruvate dehydrogenase E2 component (dihydrolipoyllysine-residue acetyltransferase): aceF.
Step 4: Enzyme N6-(dihydrolipoyl)lysine <=> Enzyme N6-(lipoyl)lysine. Reaction R07618 (NMBM04240196_0863, NMBM04240196_1205, NMBM04240196_1214), as in step 6 of module M00009.

Compounds on the reference map, across all species
Pyruvate; Acetyl-CoA; 2-Oxoglutarate; Oxaloacetate; Succinate; Thiamin diphosphate; Phosphoenolpyruvate; Succinyl-CoA; Fumarate; (S)-Malate; Citrate; Isocitrate; cis-Aconitate; 2-(alpha-Hydroxyethyl)thiamine diphosphate; Oxalosuccinate; 3-Carboxy-1-hydroxypropyl-ThPP; Enzyme N6-(lipoyl)lysine; Enzyme N6-(dihydrolipoyl)lysine; [Dihydrolipoyllysine-residue succinyltransferase] S-succinyldihydrolipoyllysine; [Dihydrolipoyllysine-residue acetyltransferase] S-acetyldihydrolipoyllysine

Modules complete in this genome
- Citrate cycle, first carbon oxidation, oxaloacetate => 2-oxoglutarate (M00010)
- Citrate cycle, second carbon oxidation, 2-oxoglutarate => oxaloacetate (M00011)
- Citrate cycle (TCA cycle, Krebs cycle) (M00009)
- Pyruvate oxidation, pyruvate => acetyl-CoA (M00307)
- Methylcitrate cycle (M00982)

Related pathways
- Glycolysis / Gluconeogenesis; Fatty acid biosynthesis; Fatty acid degradation; Oxidative phosphorylation; Arginine biosynthesis; Alanine, aspartate and glutamate metabolism; Valine, leucine and isoleucine degradation; Tyrosine metabolism; D-Amino acid metabolism; Glyoxylate and dicarboxylate metabolism
